Nitrogen metabolism in Enterococcus faecalis
Subsystem of 657310.3 (emmamglass/PATHGENN), a genome-scale metabolic model of Enterococcus faecalis. It holds 4 reactions and 15 genes.
The model file names no subsystems; reactions are grouped by the subsystem or pathway that their identifiers have in BiGG, VMH, KEGG or MetaCyc, so a group may be only a fragment of its pathway.
Gene identifiers with a prefix, such as carc:NY10_818, appear to be sequence matches in KEGG and can belong to other species.

- Carbamate + ATP <-> Carbamoylphosphate + ADP in the cytosol. ATP:carbamate phosphotransferase (EC 2.7.2.2), encoded by carc:NY10_818 or efl:EF62_1121 or efa:EF1717 or efd:EFD32_1450 or haxi:HAALTHF_04080n or efa:EF0386 or efs:EFS1_0101 or efi:OG1RF_11956 or ene:ENT_11240.
- Ethylnitronate + O2 + H+ + FMNH2 <-> Acetaldehyde + H2O + FMN + Nitrite in the cytosol. ethylnitronate:oxygen 2-oxidoreductase (nitrite-forming) (EC 1.13.12.16), encoded by amij:EQM06_11510 or abut:Ami103574_14870.
- Nitrite + 3 NADH + 4 H+ -> NH4OH + H2O + 3 NAD in the cytosol. ammonium-hydroxide:NADP+ oxidoreductase (EC 1.7.1.4), encoded by tma:TM0754 or drt:Dret_1495 or hpk:Hprae_0884.
- N2 + 16 H2O + 16 ATP + 8 Reducedferredoxin <-> H2 + 16 ADP + 16 Phosphate + 2 NH3 + 6 H+ + 8 Oxidizedferredoxin in the cytosol. reduced ferredoxin:dinitrogen oxidoreductase (ATP-hydrolysing) (EC 1.18.6.1), encoded by mig:Metig_1419.

Genes: carc:NY10_818, efl:EF62_1121, efa:EF1717, efd:EFD32_1450, haxi:HAALTHF_04080n, efa:EF0386, efs:EFS1_0101, efi:OG1RF_11956, ene:ENT_11240, tma:TM0754, drt:Dret_1495, hpk:Hprae_0884, amij:EQM06_11510, abut:Ami103574_14870, mig:Metig_1419